Rhamnolipid Biosynthesis RL(6:0(3-OH)/6:0(3-OH)) (PW123689)

Organism: Pseudomonas aeruginosa
Category: Metabolic

Reactions among these elements
1. 2 (3R)-3-Hydroxyacyl-[acyl-carrier protein]  + Water => HAA(6:0(3-OH)/6:0(3-OH)) + Hydrogen Ion + 2 [Acyl-carrier protein]; catalysed by Rhamnosyltransferase subunit A (rhlA)
2. Glucose 6-phosphate <=> Glucose 1-phosphate; catalysed by Phosphomannomutase/phosphoglucomutase (algC)
3. Thymidine 5'-triphosphate + Glucose 1-phosphate => dTDP-D-glucose + Pyrophosphate; catalysed by Glucose-1-phosphate thymidylyltransferase
4. dTDP-D-glucose => dTDP-4-dehydro-6-deoxy-D-glucose + Water; catalysed by dTDP-glucose 4,6-dehydratase
5. dTDP-4-dehydro-6-deoxy-D-glucose <=> dTDP-4-dehydro-β-L-rhamnose; catalysed by dTDP-4-dehydrorhamnose 3,5-epimerase (rmlC)
6. dTDP-4-dehydro-β-L-rhamnose + NADPH + Hydrogen Ion => NADP + dTDP-β-L-rhamnose; catalysed by dTDP-4-Dehydrorhamnose reductase, dTDP-4-dehydrorhamnose reductase

Proteins
Phosphomannomutase/phosphoglucomutase (algC, P26276); dTDP-4-dehydrorhamnose 3,5-epimerase (rmlC, Q7AYQ8); dTDP-4-dehydrorhamnose 3,5-epimerase (rmlC, Q9HU21); 3-(3-Hydroxydecanoyloxy)decanoate synthase (rhlA, Q51559); Glucose-1-phosphate thymidylyltransferase; dTDP-glucose 4,6-dehydratase; dTDP-4-dehydrorhamnose reductase; Rhamnosyltransferase chain B; Rhamnosyltransferase 2

Genes in the diagram
rmlA, rmlB, rmlD, rhlB, rhlC

Metabolites
(3R)-3-Hydroxyacyl-[acyl-carrier protein] ; [ACP]; [Acyl-carrier protein]; diRL(6:0(3-OH)/6:0(3-OH)); dTDP-4-dehydro-6-deoxy-D-glucose; dTDP-4-dehydro-β-L-rhamnose; dTDP-D-glucose; dTDP-β-L-rhamnose; Fatty acid; Glucose 1-phosphate; Glucose 6-phosphate; HAA(6:0(3-OH)/6:0(3-OH)); Hydrogen Ion; Magnesium; monoRL(6:0(3-OH)/6:0(3-OH)); NAD; NADP; NADPH; Pyrophosphate; Thymidine 5'-triphosphate; Water

Summary
Rhamnolipids (RL) consist of a fatty acyl moiety composed of a 3-(3-hydroxyalkanoyloxy)alkaloid acid (HAA) and a sugar moiety composed of one or two rhamnose sugars. Rhamnolipids function as surfactants and virulence factors and are involved in biofilm formation and cell motility. The rhamnose sugar component is produced via the dTDP-L-rhamnose biosynthetic pathway which forms dTDP-L-rhamnose from glucose 6-phosphate (G6P) in five steps. First, glucose 6-phosphate is converted into glucose 1-phosphate (G1P) via the enzyme phosphoglucomutase (AlgC). Second, glucose 1-phosphate is converted into dTDP-D-glucose via the enzyme glucose-1-phosphate thymidylyltransferase (RmlA). Third, dTDP-D-glucose is converted into dTDP-4-dehydro-6-deoxy-D-glucose via the enzyme dTDP-glucose 4,6-dehydratase (RmlB). Fourth, dTDP-4-dehydro-6-deoxy-D-glucose is converted into dTDP-4-dehydro-L-rhamnose via the enzyme dTDP-4-dehydrorhamnose 3,5-epimerase (RmlC). Fifth, dTDP-4-dehydro-L-rhamnose is converted into dTDP-L-rhamnose via the enzyme dTDP-4-dehydrorhamnose reductase (RmlD). The HAA component is synthesized from 3-hydroxyacyl-[acyl-carrier protein] diverted from fatty acid biosynthesis via the enzyme 3-(3-hydroxydecanoyloxy)decanoate synthase (RhIA). The final step in rhamnolipid biosynthesis is the formation of the glycosidic link between the rhamnose sugar component and the HAA component. This is accomplished by two rhamnosyltransferases (RhlB and RhlC) which catalyze sequential glycosyl transfer reactions to first form mono-rhamnolipids (via RhIB) and then di-rhamnolipids (via RhIC). RHlA, RHlB, and RHlC are associated with the inner membrane.

References
PMID 16160828, PMID 10521708, PMID 30919102, PMID 28599506, PMID 18326581